One subsystem of AGORA 1.03 Trabulsiella guamensis ATCC 49490, a genome-scale metabolic model of Trabulsiella guamensis ATCC 49490: 23 reactions and 24 genes.

reaction | equation | compartment | EC | gene rule | PMID
Methyltransferase | 5 Methyltetrahydropteroyltri L glutamate + S-Adenosyl-L-homocysteine + H+ <-> S-Adenosyl-L-methionine + Tetrahydropteroyltri L glutamate | cytosol | - | g.244739.CDS.3869 | -
Adenosylhomocysteinase | S-Adenosyl-L-homocysteine + H2O <-> Adenosine + L-homocysteine | cytosol | - | g.244739.CDS.1151 or g.244739.CDS.545 | -
Cystathionine Beta-Synthase | L-homocysteine + L-serine -> L-cystathionine + H2O | cytosol | 4.2.1.22 | g.244739.CDS.4493 or g.244739.CDS.4493 | -
Cystathionine G-Lyase | L-cystathionine + H2O -> 2-Oxobutanoate + L-cysteine + Ammonium | cytosol | 4.4.1.1 | g.244739.CDS.4073 | -
O-succinylhomoserine lyase (elimination), reversible | H2O + O-Succinyl-L-homoserine <-> 2-Oxobutanoate + H+ + Ammonium + Succinate | cytosol | 2.5.1.48, 4.2.99.9, 4.3.1 | g.244739.CDS.3286 | -
O-succinylhomoserine lyase reversible | L-cysteine + O-Succinyl-L-homoserine <-> L-cystathionine + H+ + Succinate | cytosol | - | g.244739.CDS.3286 | -
cystathionine b-lyase | L-cystathionine + H2O -> L-homocysteine + Ammonium + pyruvate | cytosol | 4.4.1.8 | g.244739.CDS.1374 or g.244739.CDS.4101 | -
Methionine Synthase | 5-Methyltetrahydrofolate + L-homocysteine -> H+ + L-methionine + 5,6,7,8-Tetrahydrofolate | cytosol | 2.1.1.13 | g.244739.CDS.2653 | -
Methionine Adenosyltransferase | ATP + H2O + L-methionine -> S-Adenosyl-L-methionine + phosphate + Diphosphate | cytosol | 2.5.1.6 | g.244739.CDS.2166 | -
methionine g lyase | H2O + L-methionine -> 2-Oxobutanoate + Methanethiol + Ammonium | cytosol | 4.4.1.11 | g.244739.CDS.655 | -
5 methyltetrahydropteroyltriglutamate homocysteine S methyltransferase | 5 Methyltetrahydropteroyltri L glutamate + L-homocysteine -> L-methionine + Tetrahydropteroyltri L glutamate | cytosol | - | g.244739.CDS.3869 | -
Cysteine Desulfhydrase | L-cysteine + H2O -> Hydrogen sulfide + Ammonium + pyruvate | cytosol | 4.4.1.1, 4.4.1.28, 4.4.1.8 | g.244739.CDS.4073 or (g.244739.CDS.1374 or g.244739.CDS.4101) | -
cysteine synthase | O-Acetyl-L-serine + Hydrogen sulfide -> acetate + L-cysteine + H+ | cytosol | 2.5.1.47, 2.5.1.65 | g.244739.CDS.2842 or g.244739.CDS.2356 | -
cysteine synthase (Thiosulfate) | O-Acetyl-L-serine + Reduced thioredoxin + thiosulfate(2-) <-> acetate + L-cysteine + H+ + Sulfite + Oxidized thioredoxin | cytosol | - | g.244739.CDS.2842 | -
O-Acetyl-L-homoserine succinate-lyase (adding cysteine) | O-Acetyl-L-homoserine + L-cysteine -> acetate + L-cystathionine + H+ | cytosol | 2.5.1.48 | g.244739.CDS.3286 | -
sulfite reductase (NADPH2) | 3 H2O + Hydrogen sulfide + 3 NADP+ <-> 5 H+ + 3 NADPH + Sulfite | cytosol | 1.8.1.2 | g.244739.CDS.2596 and g.244739.CDS.2685 | -
homoserine O-succinyltransferase | L-homoserine + Succinyl-CoA -> CoA + O-Succinyl-L-homoserine | cytosol | 2.3.1.46 | g.244739.CDS.2349 | -
3-Mercaptolactate:NAD+ Oxidoreductase | 3-Mercaptolactate + NAD+ <-> H+ + 3-mercaptopyruvate + NADH | cytosol | - | g.244739.CDS.3163 | -
3-Mercaptopyruvate Sulfurtransferase | hydrogen cyanide + 3-mercaptopyruvate -> H+ + pyruvate + thiocyanate | cytosol | 2.8.1.2 | g.244739.CDS.3254 | -
RE3009C | Phosphoadenosine phosphosulfate + Reduced thioredoxin -> 2 H+ + adenosine 3,5-bismonophosphate(4-) + Sulfite + Oxidized thioredoxin | cytosol | - | g.244739.CDS.2477 and unknown gene | -
S-ribosylhomocysteine cleavage enzyme | S-Ribosyl-L-homocysteine -> 4,5-dihydroxy-2,3-pentanedione + L-homocysteine | cytosol | 4.4.1.21 | g.244739.CDS.2562 | -
Serine acetyltransferase (EC 2.3.1.30) | Acetyl-CoA + L-serine -> O-Acetyl-L-serine + CoA | cytosol | - | g.244739.CDS.3850 | -
L-Serine Ammonia-Lyase Ec:4.3.1.17 | L-serine -> Ammonium + pyruvate | cytosol | - | (g.244739.CDS.2048 or g.244739.CDS.1465) or (g.244739.CDS.44 and g.244739.CDS.44) | -

Subsystem: Methionine and cysteine metabolism